One subsystem of HOP_92_Zielinski_2017_core (PhysiCelldFBA/dfba_sbml_models), a genome-scale metabolic model of Homo sapiens: 15 reactions and 14 genes.
The model file names no subsystems; reactions are grouped by the subsystem or pathway that their identifiers have in BiGG, VMH, KEGG or MetaCyc, so a group may be only a fragment of its pathway.

1. C-4 sterol methyl oxidase (4,4-dimethylzymosterol)
   4,4-dimethylzymosterol + 3 H+ + 3 NADPH + 3 O2 -> 4-Methylzymosterol intermediate 1 + 4 H2O + 3 NADP+  (endoplasmic reticulum)
   Genes: MSMO1

2. C-3 sterol dehydrogenase (4-methylzymosterol)
   4-Methylzymosterol intermediate 1 + NADP+ -> 4-Methylzymosterol intermediate 2 + CO2 + H+ + NADPH  (endoplasmic reticulum)
   Genes: NSDHL

3. C-4 methyl sterol oxidase
   4-Methylzymosterol intermediate 2 + NADP+ + O2 -> CO2 + H+ + NADPH + zymosterol intermediate 2  (endoplasmic reticulum)
   Genes: NSDHL

4. C-3 sterol keto reductase (zymosterol)
   H+ + NADPH + zymosterol intermediate 2 -> NADP+ + zymosterol  (endoplasmic reticulum)
   Genes: HSD17B4

5. 3-beta-hydroxysteroid-delta(8),delta(7)-isomerase, EC 5.3.3.5
   zymosterol -> Cholesta-7,24-dien-3beta-ol  (endoplasmic reticulum)
   Genes: EBP

6. 24-dehydrocholesterol reductase [Precursor]
   Cholesta-7,24-dien-3beta-ol + FADH2 + H+ -> FAD + 5alpha-Cholest-7-en-3beta-ol  (endoplasmic reticulum)
   Genes: DHCR24

7. Lathosterol oxidase, EC 1.14.21.6
   H+ + 5alpha-Cholest-7-en-3beta-ol + NADPH + O2 -> 7-Dehydrocholesterol + 2 H2O + NADP+  (endoplasmic reticulum)
   Genes: SC5D

8. 7-dehydrocholesterol reductase, EC 1.3.1.21
   7-Dehydrocholesterol + H+ + NADPH -> Cholesterol + NADP+  (endoplasmic reticulum)
   Genes: DHCR7

9. sterol O-acyltransferase (acyl-Coenzyme A: cholesterol acyltransferase) 1
   R group 1 Coenzyme A homo sapiens + Cholesterol -> CoA + cholesterol ester  (endoplasmic reticulum)
   Genes: SOAT1

10. dimethylallyltranstransferase, EC 2.5.1.1
   Dimethylallyl diphosphate + Isopentenyl diphosphate -> Geranyl diphosphate + Diphosphate  (peroxisome)
   Genes: FDPS

11. geranyltranstransferase, EC 2.5.1.10
   Geranyl diphosphate + Isopentenyl diphosphate -> Farnesyl diphosphate + Diphosphate  (peroxisome)
   Genes: FDPS

12. hydroxymethylglutaryl-CoA lyase, EC 4.1.3.4
   Hydroxymethylglutaryl-CoA -> Acetoacetate + Acetyl-CoA  (mitochondrion)
   Genes: HMGCL or HMGCLL1

13. cytochrome P450 lanosterol 14-alpha-demethylase
   2 H+ + Lanosterol + 3 NADPH + 3 O2 -> 4,4-dimethylcholesta-8,14,24-trienol + Formate + 4 H2O + 3 NADP+  (endoplasmic reticulum)
   Genes: CYP51A1

14. Squalene synthase, EC 2.5.1.21
   2 Farnesyl diphosphate + H+ + NADPH -> NADP+ + 2 Diphosphate + Squalene  (endoplasmic reticulum)
   Genes: FDFT1

15. Squalene epoxidase, endoplasmic reticular (NADP), EC 1.14.13.132, 1.14.14.17, 1.14.99.7
   H+ + NADPH + O2 + Squalene -> (S)-Squalene-2,3-epoxide + H2O + NADP+  (endoplasmic reticulum)
   Genes: SQLE

Genes: NSDHL, HSD17B4, MSMO1, DHCR24, DHCR7, FDPS, EBP, HMGCL, HMGCLL1, CYP51A1, SC5D, SOAT1, SQLE, FDFT1

Subsystem: Cholesterol metabolism